# De Novo Triacylglycerol Biosynthesis TG(18:3(9Z,12Z,15Z)/16:1(9Z)/18:3(9Z,12Z,15Z)) (SMP0025669, PW026544)

Organism: Homo sapiens
Category: Metabolite Pathway / Metabolic

## Description
A triglyceride (TG, triacylglycerol, TAG, or triacylglyceride) is an ester derived from glycerol and three fatty acids. Triglycerides are the main constituents of body fat in humans and other animals, as well as vegetable fat. They are also present in the blood to enable the bidirectional transference of adipose fat and blood glucose from the liver, and are a major component of human skin oils. (Wikipedia) De novo biosynthesis of triglycerides is also known as the phosphatidic acid pathway, and it is mainly associated with the liver and adipose tissue. All membrane-localized enzymes are coloured dark green in the image. First, dihydroxyacetone phosphate (or glycerone phosphate) from glycolysis is used by the cytosolic enzyme glycerol-3-phosphate dehydrogenase [NAD(+)] to synthesize sn-glycerol 3-phosphate. Second, the mitochondrial outer membrane enzyme glycerol-3-phosphate acyltransferase esterifies an acyl-group to the sn-1 position of sn-glycerol 3-phosphate to form 1-acyl-sn-glycerol 3-phosphate (lysophosphatidic acid or LPA). The next three steps are localized to the endoplasmic reticulum membrane. The enzyme 1-acyl-sn-glycerol-3-phosphate acyltransferase converts LPA into phosphatidic acid (1,2-diacyl-sn-glycerol 3-phosphate) by esterifying an acyl-group to the sn-2 position of the glycerol backbone. Next, magnesium-dependent phosphatidate phosphatase catalyzes the conversion of phosphatidic acid into diacylglycerol. Last, the enzyme diacylglycerol O-acyltransferase synthesizes triacylglycerol from diacylglycerol and a fatty acyl-CoA.

## Proteins
Glycerol-3-phosphate acyltransferase 1, mitochondrial (GPAM, Q9HCL2); Glycerol-3-phosphate dehydrogenase [NAD(+)], cytoplasmic (GPD1, P21695); 1-acyl-sn-glycerol-3-phosphate acyltransferase alpha (AGPAT1, Q99943); Diacylglycerol O-acyltransferase 1 (DGAT1, O75907); Phosphatidate phosphatase LPIN1 (LPIN1, Q14693)

## Metabolites
Coenzyme A; DG(18:3(9Z,12Z,15Z)/16:1(9Z)/0:0); Dihydroxyacetone phosphate; Glycerol 3-phosphate; Hydrogen Ion; LPA(18:3(9Z,12Z,15Z)/0:0); NAD; NADH; PA(18:3(9Z,12Z,15Z)/16:1(9Z)); Palmitoleyl-CoA; Phosphate; TG(18:3(9Z,12Z,15Z)/16:1(9Z)/18:3(9Z,12Z,15Z)); Water; alpha-Linolenoyl-CoA

## Steps
1. NADH + Dihydroxyacetone phosphate + Hydrogen Ion => NAD + Glycerol 3-phosphate; catalyst: Glycerol-3-phosphate dehydrogenase [NAD(+)], cytoplasmic (GPD1)
2. alpha-Linolenoyl-CoA + Glycerol 3-phosphate => Coenzyme A + LPA(18:3(9Z,12Z,15Z)/0:0); catalyst: Glycerol-3-phosphate acyltransferase 1, mitochondrial (GPAM)
3. LPA(18:3(9Z,12Z,15Z)/0:0) + Palmitoleyl-CoA => Coenzyme A + PA(18:3(9Z,12Z,15Z)/16:1(9Z)); catalyst: 1-acyl-sn-glycerol-3-phosphate acyltransferase alpha (AGPAT1)
4. Water + PA(18:3(9Z,12Z,15Z)/16:1(9Z)) => DG(18:3(9Z,12Z,15Z)/16:1(9Z)/0:0) + Phosphate; catalyst: Phosphatidate phosphatase LPIN1 (LPIN1)
5. DG(18:3(9Z,12Z,15Z)/16:1(9Z)/0:0) + alpha-Linolenoyl-CoA => Coenzyme A + TG(18:3(9Z,12Z,15Z)/16:1(9Z)/18:3(9Z,12Z,15Z)); catalyst: Diacylglycerol O-acyltransferase 1 (DGAT1)

## Linked pathways
Glycolysis via Dihydroxyacetone phosphate

## References
PMID 18238778, PMID 21873652, PMID 16214399, PMID 8944226, PMID 24549054, PMID 7772607, PMID 14702039, PMID 17974005